De Novo Triacylglycerol Biosynthesis TG(18:3(6Z,9Z,12Z)/22:0/18:3(9Z,12Z,15Z)) (SMP0024484, PW025359)

Organism: Homo sapiens
Category: Metabolite Pathway / Metabolic

Reactions:
1. NADH + Dihydroxyacetone phosphate + Hydrogen Ion => NAD + Glycerol 3-phosphate; catalyst: Glycerol-3-phosphate dehydrogenase [NAD(+)], cytoplasmic (GPD1)
2. gamma-Linolenoyl-CoA + Glycerol 3-phosphate => Coenzyme A + LPA(18:3(6Z,9Z,12Z)/0:0); catalyst: Glycerol-3-phosphate acyltransferase 1, mitochondrial (GPAM)
3. LPA(18:3(6Z,9Z,12Z)/0:0) + Docosanoyl-CoA => Coenzyme A + PA(18:3(6Z,9Z,12Z)/22:0); catalyst: 1-acyl-sn-glycerol-3-phosphate acyltransferase alpha (AGPAT1)
4. Water + PA(18:3(6Z,9Z,12Z)/22:0) => DG(18:3(6Z,9Z,12Z)/22:0/0:0) + Phosphate; catalyst: Phosphatidate phosphatase LPIN1 (LPIN1)
5. DG(18:3(6Z,9Z,12Z)/22:0/0:0) + alpha-Linolenoyl-CoA => Coenzyme A + TG(18:3(6Z,9Z,12Z)/22:0/18:3(9Z,12Z,15Z)); catalyst: Diacylglycerol O-acyltransferase 1 (DGAT1)

Linked pathways:
Glycolysis via Dihydroxyacetone phosphate

Proteins:
Glycerol-3-phosphate acyltransferase 1, mitochondrial (GPAM, Q9HCL2); Glycerol-3-phosphate dehydrogenase [NAD(+)], cytoplasmic (GPD1, P21695); 1-acyl-sn-glycerol-3-phosphate acyltransferase alpha (AGPAT1, Q99943); Diacylglycerol O-acyltransferase 1 (DGAT1, O75907); Phosphatidate phosphatase LPIN1 (LPIN1, Q14693)

Metabolites:
Coenzyme A; DG(18:3(6Z,9Z,12Z)/22:0/0:0); Dihydroxyacetone phosphate; Docosanoyl-CoA; Glycerol 3-phosphate; Hydrogen Ion; LPA(18:3(6Z,9Z,12Z)/0:0); NAD; NADH; PA(18:3(6Z,9Z,12Z)/22:0); Phosphate; TG(18:3(6Z,9Z,12Z)/22:0/18:3(9Z,12Z,15Z)); Water; alpha-Linolenoyl-CoA; gamma-Linolenoyl-CoA

Description:
A triglyceride (TG, triacylglycerol, TAG, or triacylglyceride) is an ester derived from glycerol and three fatty acids. Triglycerides are the main constituents of body fat in humans and other animals, as well as vegetable fat. They are also present in the blood to enable the bidirectional transference of adipose fat and blood glucose from the liver, and are a major component of human skin oils. (Wikipedia) De novo biosynthesis of triglycerides is also known as the phosphatidic acid pathway, and it is mainly associated with the liver and adipose tissue. All membrane-localized enzymes are coloured dark green in the image. First, dihydroxyacetone phosphate (or glycerone phosphate) from glycolysis is used by the cytosolic enzyme glycerol-3-phosphate dehydrogenase [NAD(+)] to synthesize sn-glycerol 3-phosphate. Second, the mitochondrial outer membrane enzyme glycerol-3-phosphate acyltransferase esterifies an acyl-group to the sn-1 position of sn-glycerol 3-phosphate to form 1-acyl-sn-glycerol 3-phosphate (lysophosphatidic acid or LPA). The next three steps are localized to the endoplasmic reticulum membrane. The enzyme 1-acyl-sn-glycerol-3-phosphate acyltransferase converts LPA into phosphatidic acid (1,2-diacyl-sn-glycerol 3-phosphate) by esterifying an acyl-group to the sn-2 position of the glycerol backbone. Next, magnesium-dependent phosphatidate phosphatase catalyzes the conversion of phosphatidic acid into diacylglycerol. Last, the enzyme diacylglycerol O-acyltransferase synthesizes triacylglycerol from diacylglycerol and a fatty acyl-CoA.

References:
PMID 18238778, PMID 21873652, PMID 16214399, PMID 8944226, PMID 24549054, PMID 7772607, PMID 14702039, PMID 17974005